Pathway: Lipopolysaccharide biosynthesis - Salmonella enterica subsp. enterica serovar 4,[5],12:i:- 08-1736
KEGG pathway seen00540
Organism: Salmonella enterica subsp. enterica serovar 4,[5],12:i:- 08-1736 (Prokaryotes > Bacteria > Enterobacteria > Salmonella)
Derived from the reference map by orthology, which does not show that the pathway is active here.
Class: Metabolism > Glycan biosynthesis and metabolism

KDO2-lipid A biosynthesis, Raetz pathway, LpxL-LpxM type (module M00060, partly present)
Step 1: UDP-N-acetyl-alpha-D-glucosamine => UDP-3-O-(3-hydroxytetradecanoyl)-N-acetylglucosamine. (3R)-3-Hydroxytetradecanoyl-[acyl-carrier protein] + UDP-N-acetyl-alpha-D-glucosamine <=> Acyl-carrier protein + UDP-3-O-(3-hydroxytetradecanoyl)-N-acetylglucosamine (R04567, EC 2.3.1.129). Catalysed by UDP-N-acetylglucosamine acyltransferase: SE451236_07160.
Step 2: UDP-3-O-(3-hydroxytetradecanoyl)-N-acetylglucosamine => UDP-3-O-(3-hydroxytetradecanoyl)-D-glucosamine. UDP-3-O-(3-hydroxytetradecanoyl)-N-acetylglucosamine + H2O <=> UDP-3-O-(3-hydroxytetradecanoyl)-D-glucosamine + Acetate (R04587, EC 3.5.1.108). Catalysed by UDP-3-O-[3-hydroxymyristoyl] N-acetylglucosamine deacetylase: lpxC (SE451236_06685).
Step 3: UDP-3-O-(3-hydroxytetradecanoyl)-D-glucosamine => UDP-2,3-bis(3-hydroxytetradecanoyl)glucosamine. UDP-3-O-(3-hydroxytetradecanoyl)-D-glucosamine + (3R)-3-Hydroxytetradecanoyl-[acyl-carrier protein] <=> UDP-2,3-bis(3-hydroxytetradecanoyl)glucosamine + Acyl-carrier protein (R04550, EC 2.3.1.191). Catalysed by UDP-3-O-[3-hydroxymyristoyl] glucosamine N-acyltransferase: lpxD (SE451236_07150).
Step 4: UDP-2,3-bis(3-hydroxytetradecanoyl)glucosamine => Lipid X. UDP-2,3-bis(3-hydroxytetradecanoyl)glucosamine + H2O <=> UMP + Lipid X (R04549, EC 3.6.1.54). Catalysed by UDP-2,3-diacylglucosamine hydrolase: SE451236_08700.
Step 5: UDP-2,3-bis(3-hydroxytetradecanoyl)glucosamine + Lipid X => Lipid A disaccharide. UDP-2,3-bis(3-hydroxytetradecanoyl)glucosamine + Lipid X <=> UDP + Lipid A disaccharide (R04606, EC 2.4.1.182). Catalysed by lipid-A-disaccharide synthase: lpxB (SE451236_07165).
Step 6: Lipid A disaccharide => 2,3,2'3'-Tetrakis(3-hydroxytetradecanoyl)-D-glucosaminyl-1,6-beta-D-glucosamine 1,4'-bisphosphate. ATP + Lipid A disaccharide <=> ADP + 2,3,2'3'-Tetrakis(3-hydroxytetradecanoyl)-D-glucosaminyl-1,6-beta-D-glucosamine 1,4'-bisphosphate (R04657, EC 2.7.1.130). Catalysed by tetraacyldisaccharide 4'-kinase: lpxK (SE451236_10760).
Step 7: 2,3,2'3'-Tetrakis(3-hydroxytetradecanoyl)-D-glucosaminyl-1,6-beta-D-glucosamine 1,4'-bisphosphate => 3-Deoxy-D-manno-octulosonyl-lipid IV(A). 2,3,2'3'-Tetrakis(3-hydroxytetradecanoyl)-D-glucosaminyl-1,6-beta-D-glucosamine 1,4'-bisphosphate + CMP-3-deoxy-D-manno-octulosonate <=> 3-Deoxy-D-manno-octulosonyl-lipid IV(A) + CMP (R04658, EC 2.4.99.12). Catalysed by 3-deoxy-D-manno-octulosonic-acid transferase: SE451236_02295.
Step 8: 3-Deoxy-D-manno-octulosonyl-lipid IV(A) => KDO2-lipid IVA. 3-Deoxy-D-manno-octulosonyl-lipid IV(A) + CMP-3-deoxy-D-manno-octulosonate <=> KDO2-lipid IVA + CMP (R05074, EC 2.4.99.13). Catalysed by 3-deoxy-D-manno-octulosonic-acid transferase: SE451236_02295.
Step 9: KDO2-lipid IVA => Lauroyl-KDO2-lipid IV(A). Reaction R05146. No gene is listed for this step.
Step 10: Lauroyl-KDO2-lipid IV(A) => KDO2-lipid A. Reaction R05075. No gene is listed for this step.

Further reactions
1-Dephospho-KDO2-lipid A => 1-PEtN-KDO2-lipid A. Phosphatidylethanolamine + 1-Dephospho-KDO2-lipid A <=> Diacylglycerol + 1-PEtN-KDO2-lipid A (R12202, EC 2.7.8.43). Catalysed by lipid A ethanolaminephosphotransferase: SE451236_04505.
4'-Dephosphorylated 1-PEtN-KDO-lipid A => H. pylori KDO-lipid A. 4'-Dephosphorylated 1-PEtN-KDO-lipid A + H2O <=> H. pylori KDO-lipid A + (R)-3-(Tetradecanoyloxy)hexadecanoic acid (R12204, EC 3.1.1.-). Catalysed by lipid A 3-O-deacylase: SE451236_12510.
Undecaprenyl phosphate alpha-L-Ara4N + 2,3,2'3'-Tetrakis(3-hydroxytetradecanoyl)-D-glucosaminyl-1,6-beta-D-glucosamine 1,4'-bisphosphate => Lipid IIA. Undecaprenyl phosphate alpha-L-Ara4N + 2,3,2'3'-Tetrakis(3-hydroxytetradecanoyl)-D-glucosaminyl-1,6-beta-D-glucosamine 1,4'-bisphosphate <=> Lipid IIA + di-trans,poly-cis-Undecaprenyl phosphate (R09773, EC 2.4.2.43). Catalysed by 4-amino-4-deoxy-L-arabinose transferase: arnT (SE451236_17700).
Lipid IIA => Lipid IIB. Palmitoylphosphatidylcholine + Lipid IIA <=> 2-Acyl-sn-glycero-3-phosphocholine + Lipid IIB (R12206, EC 2.3.1.251). Catalysed by lipid IVA palmitoyltransferase: pagP (SE451236_09165).
2,3,2'3'-Tetrakis(3-hydroxytetradecanoyl)-D-glucosaminyl-1,6-beta-D-glucosamine 1,4'-bisphosphate => Lipid IVB. Palmitoylphosphatidylcholine + 2,3,2'3'-Tetrakis(3-hydroxytetradecanoyl)-D-glucosaminyl-1,6-beta-D-glucosamine 1,4'-bisphosphate <=> 2-Acyl-sn-glycero-3-phosphocholine + Lipid IVB (R12187, EC 2.3.1.251). Catalysed by lipid IVA palmitoyltransferase: pagP.
Lipid IVB => Deacyl-lipid IVB. Lipid IVB + H2O <=> Deacyl-lipid IVB + (R)-3-Hydroxymyristic acid (R12198, EC 3.1.1.-). Catalysed by lipid A 3-O-deacylase: SE451236_17425.
Undecaprenyl phosphate alpha-L-Ara4N + Lipid IVB => Lipid IIB. Undecaprenyl phosphate alpha-L-Ara4N + Lipid IVB <=> Lipid IIB + di-trans,poly-cis-Undecaprenyl phosphate (R12207, EC 2.4.2.43). Catalysed by 4-amino-4-deoxy-L-arabinose transferase: arnT.
2,3,2'3'-Tetrakis(3-hydroxytetradecanoyl)-D-glucosaminyl-1,6-beta-D-glucosamine 1,4'-bisphosphate => Deacyl-lipid IVA. 2,3,2'3'-Tetrakis(3-hydroxytetradecanoyl)-D-glucosaminyl-1,6-beta-D-glucosamine 1,4'-bisphosphate + H2O <=> Deacyl-lipid IVA + (R)-3-Hydroxymyristic acid (R12199, EC 3.1.1.-). Catalysed by lipid A 3-O-deacylase: SE451236_17425.
Deacyl-lipid IVA => Deacyl-lipid IVB. Palmitoylphosphatidylcholine + Deacyl-lipid IVA <=> 2-Acyl-sn-glycero-3-phosphocholine + Deacyl-lipid IVB (R12200, EC 2.3.1.251). Catalysed by lipid IVA palmitoyltransferase: pagP.
Undecaprenyl phosphate alpha-L-Ara4N + KDO2-lipid A => alpha-Kdo-(2->4)-alpha-Kdo-(2->6)-[4-P-L-Ara4N]-lipid A. KDO2-lipid A + Undecaprenyl phosphate alpha-L-Ara4N <=> alpha-Kdo-(2->4)-alpha-Kdo-(2->6)-[4-P-L-Ara4N]-lipid A + di-trans,poly-cis-Undecaprenyl phosphate (R09781, EC 2.4.2.43). Catalysed by 4-amino-4-deoxy-L-arabinose transferase: arnT.
KDO2-lipid A => KDO2-lipid A 1-diphosphate. di-trans,poly-cis-Undecaprenyl diphosphate + KDO2-lipid A <=> di-trans,poly-cis-Undecaprenyl phosphate + KDO2-lipid A 1-diphosphate (R11186, EC 2.7.4.29). Catalysed by Kdo2-lipid A phosphotransferase: SE451236_17265.
KDO2-lipid A => PEtN-KDO2-lipid A. Phosphatidylethanolamine + KDO2-lipid A <=> 1,2-Diacyl-sn-glycerol + PEtN-KDO2-lipid A (R11204, EC 2.7.8.42). Catalysed by KDO II ethanolaminephosphotransferase: SE451236_02740.
KDO2-lipid A => KDO2-lipid A 1-(2-aminoethyl diphosphate). Phosphatidylethanolamine + KDO2-lipid A <=> Diacylglycerol + KDO2-lipid A 1-(2-aminoethyl diphosphate) (R11555, EC 2.7.8.43). Catalysed by lipid A ethanolaminephosphotransferase: SE451236_04505.
KDO2-lipid A 1-(2-aminoethyl diphosphate) => KDO2-lipid A 1,4'-bis(2-aminoethyl diphosphate). Phosphatidylethanolamine + KDO2-lipid A 1-(2-aminoethyl diphosphate) <=> Diacylglycerol + KDO2-lipid A 1,4'-bis(2-aminoethyl diphosphate) (R11557, EC 2.7.8.43). Catalysed by lipid A ethanolaminephosphotransferase: SE451236_04505.
KDO2-lipid A => 3'-O-Deacylated KDO2-lipid A. KDO2-lipid A + H2O <=> 3'-O-Deacylated KDO2-lipid A + (R)-3-(Tetradecanoyloxy)tetradecanoic acid (R12196, EC 3.1.1.-). Catalysed by lipid A 3-O-deacylase: SE451236_12510.
KDO2-lipid A => (S)-2-Hydroxymyristate-modified lipid A. KDO2-lipid A + 2-Oxoglutarate + Oxygen <=> (S)-2-Hydroxymyristate-modified lipid A + Succinate + CO2 (R12210, EC 1.14.11.-). Catalysed by beta-hydroxylase: SE451236_04465.
KDO2-lipid A => C16-KDO2-lipid A. Palmitoylphosphatidylcholine + KDO2-lipid A <=> 2-Acyl-sn-glycero-3-phosphocholine + C16-KDO2-lipid A (R12211, EC 2.3.1.251). Catalysed by lipid IVA palmitoyltransferase: pagP.
3-Deoxy-D-manno-octulosonyl-lipid IV(A) + CMP-3-deoxy-D-manno-octulosonate <=> Di[3-deoxy-D-manno-octulosonyl]-lipid IV(A) + CMP (R06285, EC 2.4.99.13). Catalysed by 3-deoxy-D-manno-octulosonic-acid transferase: SE451236_02295.

Other genes on the map
SE451236_11625: lipid
SE451236_18220: lipid
SE451236_02360: ADP-heptose:LPS heptosyl transferase [K02841; EC 2.4.99.23]
SE451236_02365: ADP-heptose:LPS heptosyl transferase [K02843; EC 2.4.99.24]
SE451236_02315: lipopolysaccharide core heptose(I) kinase RfaP [K02848; EC 2.7.1.235]
SE451236_00295: membrane protein [K19353; EC 2.7.8.-]
SE451236_02305: lipopolysaccharide core heptosyltransferase RfaQ [K02849; EC 2.4.99.25]
SE451236_02385: glycosyl transferase [K19354; EC 2.4.1.-]
SE451236_02340: hypothetical protein [K02850; EC 2.7.1.-]
SE451236_02345: lipopolysaccharide core biosynthesis protein [K12981; EC 2.4.99.-]
SE451236_02310: glucosyltransferase [K02844; EC 2.4.1.-]
SE451236_02325: UDP-D-galactose:(glucosyl)lipopolysaccharide-1,6-D-galactosyltransferase [K02840; EC 2.4.1.-]
SE451236_02350: lipopolysaccharide 1,2-N-acetylglucosaminetransferase [K03280; EC 2.4.1.56]
SE451236_02330: lipopolysaccharide 1,3-galactosyltransferase [K03278; EC 2.4.1.44]
SE451236_02335: lipopolysaccharide 1,2-glucosyltransferase [K03279; EC 2.4.1.58]
SE451236_02355: ligase [K02847; EC 2.4.99.26]
